Model Exported from COBRA Toolbox (emilpaulitz/PCM): MetaCyc:L-homoserine biosynthesis
Organism: an organism or community that the file does not name
6 reactions and 4 genes.

- Adenosine 5-triphosphate + Aspartate + 69.2518 prot_G00220 → Adenosine 5-diphosphate + Aspartyl-4-phosphate in the chloroplast. ATP:L-aspartate 4-phosphotransferase (EC 2.7.2.4), encoded by ATBur_0_1G37760.
- NADPH + H+, proton + Aspartyl-4-phosphate + 0.44804 prot_standard → NADP+ + Orthophosphate + Aspartate 4-semialdehyde in the chloroplast. L-Aspartate-4-semialdehyde:NADP+ oxidoreductase (phosphorylating) (reversible) (EC 1.2.1.11), no gene assigned.
- NADP+ + Orthophosphate + Aspartate 4-semialdehyde + 0.44804 prot_standard → NADPH + H+, proton + Aspartyl-4-phosphate in the chloroplast. L-Aspartate-4-semialdehyde:NADP+ oxidoreductase (phosphorylating) (EC 1.2.1.11), no gene assigned.
- Adenosine 5-triphosphate + Aspartate + 42.631 prot_G00770 → Adenosine 5-diphosphate + Aspartyl-4-phosphate in the chloroplast. ATP:L-aspartate 4-phosphotransferase (EC 2.7.2.4), encoded by ATBur_0_3G11090.
- Adenosine 5-triphosphate + Aspartate + 69.8065 prot_G01086 → Adenosine 5-diphosphate + Aspartyl-4-phosphate in the chloroplast. ATP:L-aspartate 4-phosphotransferase (EC 2.7.2.4), encoded by ATBur_0_4G27040.
- Adenosine 5-triphosphate + Aspartate + 43.3834 prot_G01472 → Adenosine 5-diphosphate + Aspartyl-4-phosphate in the chloroplast. ATP:L-aspartate 4-phosphotransferase (EC 2.7.2.4), encoded by ATBur_0_5G21210.

Genes: ATBur_0_1G37760, ATBur_0_3G11090, ATBur_0_4G27040, ATBur_0_5G21210